A KEGG organism pathway
Organism: Candidatus Arsenophonus lipoptenae (Prokaryotes > Bacteria > Enterobacteria > Arsenophonus)
Genes are placed on KEGG's reference pathway by orthology. The organism may not use every step.
Only part of this genome's gene assignments is listed here.

[Reactions]
- Phenol => 4-Hydroxybenzoate. 4-Hydroxybenzoate <=> Phenol + CO2 (R01238, EC 4.1.1.61). Catalysed by flavin prenyltransferase: ubiX (AUT07_00331).

Name of this pathway: Degradation of aromatic compounds - Candidatus Arsenophonus lipoptenae
KEGG pathway asy01220
Class: Pathway map
